# Biosynthesis of secondary metabolites - Haliotis rufescens (red abalone) (part 2 of 3)
KEGG pathway hrf01110
Organism: Haliotis rufescens (red abalone) (Eukaryotes > Animals > other Protostomes > Mollusks)
Derived from the reference map by orthology, which does not show that the pathway is active here.

## Further reactions
* Pyruvate <=> Phosphoenolpyruvate. ATP + Pyruvate <=> ADP + Phosphoenolpyruvate (R00200, EC 2.7.1.40). Catalysed by pyruvate kinase: 124140772, 124140779.
* Pyruvate <=> Acetyl-CoA. Pyruvate + CoA + NAD+ <=> Acetyl-CoA + CO2 + NADH + H+ (R00209, EC 1.2.1.104). Catalysed by pyruvate dehydrogenase E1 component subunit alpha: 124147352; pyruvate dehydrogenase E1 component subunit beta: 124120976; dihydrolipoyl dehydrogenase: 124135489; pyruvate dehydrogenase E2 component (dihydrolipoyllysine-residue acetyltransferase): 124147869.
* Oxaloacetate <=> Phosphoenolpyruvate. GTP + Oxaloacetate <=> GDP + Phosphoenolpyruvate + CO2 (R00431, EC 4.1.1.32). Catalysed by phosphoenolpyruvate carboxykinase (GTP): 124119646.
* Oxaloacetate <=> Phosphoenolpyruvate. ITP + Oxaloacetate <=> IDP + Phosphoenolpyruvate + CO2 (R00726, EC 4.1.1.32). Catalysed by phosphoenolpyruvate carboxykinase (GTP): 124119646.
* Caffeate <=> Caffeoyl-CoA. ATP + Caffeate + CoA <=> AMP + Diphosphate + Caffeoyl-CoA (R01943, EC 6.2.1.12). Catalysed by 4-coumarate--CoA ligase: 124119068, 124132360, 124141958, 124142896, 125384443.
* Ferulate <=> Feruloyl-CoA. ATP + Ferulate + CoA <=> AMP + Diphosphate + Feruloyl-CoA (R02194, EC 6.2.1.12). Catalysed by 4-coumarate--CoA ligase: 124119068, 124132360, 124141958, 124142896, 125384443.
* Sinapyl alcohol <=> Syringyl lignin (R03919, EC 1.11.1.7). Catalysed by peroxidase: 124126750; peroxiredoxin 6: 124115744.
* Sinapate <=> Sinapoyl-CoA. ATP + Sinapate + CoA <=> AMP + Diphosphate + Sinapoyl-CoA (R02221, EC 6.2.1.12). Catalysed by 4-coumarate--CoA ligase: 124119068, 124132360, 124141958, 124142896, 125384443.
* 5-Hydroxyferulic acid <=> 5-Hydroxyferuloyl-CoA. 5-Hydroxyferulic acid + CoA + ATP <=> 5-Hydroxyferuloyl-CoA + AMP + Diphosphate (R06583, EC 6.2.1.12). Catalysed by 4-coumarate--CoA ligase: 124119068, 124132360, 124141958, 124142896, 125384443.
* 3,4-Dihydroxy-L-phenylalanine <=> Dopamine. 3,4-Dihydroxy-L-phenylalanine <=> Dopamine + CO2 (R02080, EC 4.1.1.28). Catalysed by aromatic-L-amino-acid/L-tryptophan decarboxylase: 124123605, 124142820.
* Dopamine <=> 3,4-Dihydroxyphenylacetaldehyde. Dopamine + H2O + Oxygen <=> 3,4-Dihydroxyphenylacetaldehyde + Ammonia + Hydrogen peroxide (R04300, EC 1.4.3.21, 1.4.3.4). Catalysed by monoamine oxidase: 124118096, 124130885, 124144532, 124144533, 124144534; primary-amine oxidase: 124121901, 124142938.
* L-Tyrosine <=> 3-(4-Hydroxyphenyl)pyruvate. L-Tyrosine + H2O + Oxygen <=> 3-(4-Hydroxyphenyl)pyruvate + Ammonia + Hydrogen peroxide (R00729, EC 1.4.3.2). Catalysed by L-amino-acid oxidase: 124110692, 124110693, 124110715, 124110716, 124110823, 124110824, 124113997, 124113999, 124114004, 124116185, 124132876, 124149366, 124151981, 124152001.
* L-Tyrosine <=> 3-(4-Hydroxyphenyl)pyruvate. L-Tyrosine + 2-Oxoglutarate <=> 3-(4-Hydroxyphenyl)pyruvate + L-Glutamate (R00734, EC 2.6.1.1, 2.6.1.5). Catalysed by tyrosine aminotransferase: 124147250; aspartate aminotransferase, cytoplasmic: 124141251; aspartate aminotransferase, mitochondrial: 124119679.
* L-Tyrosine <=> Tyramine. L-Tyrosine <=> Tyramine + CO2 (R00736, EC 4.1.1.28). Catalysed by aromatic-L-amino-acid/L-tryptophan decarboxylase: 124123605, 124142820.
* L-Tyrosine <=> 3,4-Dihydroxy-L-phenylalanine. L-Tyrosine + Tetrahydrobiopterin + Oxygen <=> 3,4-Dihydroxy-L-phenylalanine + 4a-Hydroxytetrahydrobiopterin (R07212, EC 1.14.16.2). Catalysed by tyrosine 3-monooxygenase: 124125606.
* Coniferyl alcohol <=> Guaiacyl lignin (R02596, EC 1.11.1.7). Catalysed by peroxidase: 124126750; peroxiredoxin 6: 124115744.
* 4-Coumaryl alcohol <=> p-Hydroxyphenyl lignin (R04007, EC 1.11.1.7). Catalysed by peroxidase: 124126750; peroxiredoxin 6: 124115744.
* Dimethylallyl diphosphate <=> tRNA containing 6-isopentenyladenosine. Dimethylallyl diphosphate + tRNA adenine <=> Diphosphate + tRNA containing 6-isopentenyladenosine (R01122, EC 2.5.1.75). Catalysed by tRNA dimethylallyltransferase: 124125430.
* Menaquinone <=> Menaquinol. Menaquinone + H+ + NADH <=> Menaquinol + NAD+ (R02964, EC 1.6.5.2). Catalysed by NAD(P)H dehydrogenase (quinone): 124132646.
* Menaquinol <=> 2,3-Epoxymenaquinone. 2,3-Epoxymenaquinone + Gla protein + H2O <=> Menaquinol + Gla protein precursor + CO2 + Oxygen (R09991, EC 4.1.1.90). Catalysed by vitamin K-dependent gamma-carboxylase: 124131351.
* Menaquinone <=> 2,3-Epoxymenaquinone. 2,3-Epoxymenaquinone + Dithiothreitol <=> Menaquinone + Oxidized dithiothreitol + H2O (R09992, EC 1.17.4.4). Catalysed by vitamin-K-epoxide reductase (warfarin-sensitive): 124147730, 124147731.
* Phylloquinol <=> Phylloquinone. Phylloquinone + NADH + H+ <=> Phylloquinol + NAD+ (R03816, EC 1.6.5.2). Catalysed by NAD(P)H dehydrogenase (quinone): 124132646.
* Phylloquinone <=> Vitamin K1 epoxide. Phylloquinone + Oxidized dithiothreitol + H2O <=> Vitamin K1 epoxide + Dithiothreitol (R03511, EC 1.17.4.4). Catalysed by vitamin-K-epoxide reductase (warfarin-sensitive): 124147730, 124147731.
* Phylloquinol <=> Vitamin K1 epoxide. Gla protein + Vitamin K1 epoxide + H2O <=> Gla protein precursor + Phylloquinol + CO2 + Oxygen (R05144, EC 4.1.1.90). Catalysed by vitamin K-dependent gamma-carboxylase: 124131351.
* L-Histidine <=> Histamine. L-Histidine <=> Histamine + CO2 (R01167, EC 4.1.1.22). Catalysed by histidine decarboxylase: 124131219.
* L-Glutamate <=> 2-Oxoglutarate. 2 L-Glutamate + NAD+ <=> L-Glutamine + 2-Oxoglutarate + NADH + H+ (R00093, EC 1.4.1.14). Catalysed by glutamate synthase (NADH): 124116337.
* 2-Oxoglutarate <=> Succinyl-CoA. 2-Oxoglutarate + CoA + NAD+ <=> Succinyl-CoA + CO2 + NADH + H+ (R08549, EC 1.2.1.105). Catalysed by 2-oxoglutarate dehydrogenase E1 component: 124117939; dihydrolipoyl dehydrogenase: 124135489; 2-oxoglutarate dehydrogenase E2 component (dihydrolipoamide succinyltransferase): 124140680.
* L-Glutamate <=> L-Glutamyl 5-phosphate. ATP + L-Glutamate <=> ADP + L-Glutamyl 5-phosphate (R00239, EC 2.7.2.11). Catalysed by delta-1-pyrroline-5-carboxylate synthetase: 124142052.
* L-Glutamate <=> N-Acetyl-L-glutamate. Acetyl-CoA + L-Glutamate <=> CoA + N-Acetyl-L-glutamate (R00259, EC 2.3.1.1). Catalysed by N-acetylglutamate synthase: 124132136.
* Uroporphyrinogen I <=> Coproporphyrinogen I. Uroporphyrinogen I <=> Coproporphyrinogen I + 4 CO2 (R04972, EC 4.1.1.37). Catalysed by uroporphyrinogen decarboxylase: 124134631.
* Coproporphyrinogen III <=> Coproporphyrin III. Coproporphyrinogen III + 3 Oxygen <=> Coproporphyrin III + 3 Hydrogen peroxide (R04178, EC 1.3.3.15). Catalysed by protoporphyrinogen/coproporphyrinogen III oxidase: 124117428.
* Heme <=> Biliverdin. Heme + 3 [Reduced NADPH---hemoprotein reductase] + 3 Oxygen <=> Biliverdin + CO + Fe2+ + 3 [Oxidized NADPH---hemoprotein reductase] + 3 H2O (R00311, EC 1.14.14.18). Catalysed by heme oxygenase 2: 124120013.
* Heme <=> Heme O. Heme + H2O + trans,trans-Farnesyl diphosphate <=> Heme O + Diphosphate (R07411, EC 2.5.1.141). Catalysed by heme o synthase: 124139695.
* Heme O <=> Heme A. Heme O + H2O + 2 Acceptor <=> Heme A + 2 Reduced acceptor (R07412, EC 1.17.99.9). Catalysed by heme a synthase: 124123689.
* 3-Phospho-D-glycerate <=> 3-Phospho-D-glyceroyl phosphate. ATP + 3-Phospho-D-glycerate <=> ADP + 3-Phospho-D-glyceroyl phosphate (R01512, EC 2.7.2.3). Catalysed by phosphoglycerate kinase: 124151807.
* 3-Phospho-D-glycerate <=> 3-Phosphonooxypyruvate. 3-Phospho-D-glycerate + NAD+ <=> 3-Phosphonooxypyruvate + NADH + H+ (R01513, EC 1.1.1.95). Catalysed by D-3-phosphoglycerate dehydrogenase / 2-oxoglutarate reductase: 124145459.
* L-Serine <=> Pyruvate. L-Serine <=> Pyruvate + Ammonia (R00220, EC 4.3.1.17, 4.3.1.19). Catalysed by threonine dehydratase: 124116716; L-serine/L-threonine ammonia-lyase: 124114057.
* O-Phospho-L-serine <=> 3-Phosphonooxypyruvate. O-Phospho-L-serine + 2-Oxoglutarate <=> 3-Phosphonooxypyruvate + L-Glutamate (R04173, EC 2.6.1.52). Catalysed by phosphoserine aminotransferase: 124117546.
* L-Serine <=> L-Cysteine. L-Serine + Hydrogen sulfide <=> L-Cysteine + H2O (R00891, EC 4.2.1.22). Catalysed by cystathionine beta-synthase: 124115507, 124115516.
* L-Serine <=> L-Cystathionine. L-Serine + L-Homocysteine <=> L-Cystathionine + H2O (R01290, EC 4.2.1.22). Catalysed by cystathionine beta-synthase: 124115507, 124115516.
* L-Cystathionine <=> L-Cysteine. L-Cystathionine + H2O <=> L-Cysteine + Ammonia + 2-Oxobutanoate (R01001, EC 4.4.1.1). Catalysed by cystathionine gamma-lyase: 124140893, 124147947.
* L-Cystathionine <=> L-Homocysteine. L-Cystathionine + H2O <=> L-Homocysteine + Ammonia + Pyruvate (R01286, EC 4.4.1.13). Catalysed by kynurenine---oxoglutarate transaminase / cysteine-S-conjugate beta-lyase / glutamine---phenylpyruvate transaminase: 124151941.
* L-Homocysteine <=> L-Methionine. 5-Methyltetrahydrofolate + L-Homocysteine <=> Tetrahydrofolate + L-Methionine (R00946, EC 2.1.1.13). Catalysed by 5-methyltetrahydrofolate--homocysteine methyltransferase: 124131824.
* 2-Oxo-5-methylthiopentanoic acid <=> Homomethionine. 2-Oxo-5-methylthiopentanoic acid + L-Amino acid <=> Homomethionine + 2-Oxo acid (R08622, EC 2.6.1.-). Catalysed by branched-chain amino acid aminotransferase: 124112911.
* L-Homocysteine <=> L-Methionine. Betaine + L-Homocysteine <=> N,N-Dimethylglycine + L-Methionine (R02821, EC 2.1.1.5). Catalysed by betaine-homocysteine S-methyltransferase: 124129484, 124137148, 124138282, 124138283, 124138284, 124140307, 124140311, 124140312, 124146516, 124146517, 124146524.
* L-Homocysteine <=> L-Methionine. S-Methyl-L-methionine + L-Homocysteine <=> 2 L-Methionine (R11063, EC 2.1.1.10). Catalysed by homocysteine S-methyltransferase: 124110872.
* D-Glycerate <=> 2-Phospho-D-glycerate. D-Glycerate + ATP <=> 2-Phospho-D-glycerate + ADP (R08572, EC 2.7.1.165). Catalysed by glycerate 2-kinase: 124116078, 124120683.
* 2-Phospho-D-glycerate <=> Phosphoenolpyruvate. 2-Phospho-D-glycerate <=> Phosphoenolpyruvate + H2O (R00658, EC 4.2.1.11). Catalysed by enolase 1/2/3: 124137664; enolase 4: 124143384.
* 2-Phospho-D-glycerate <=> 3-Phospho-D-glycerate (R01518, EC 5.4.2.11). Catalysed by 2,3-bisphosphoglycerate-dependent phosphoglycerate mutase: 124117500.
* Ammonia <=> L-Glutamine. L-Glutamine + H2O <=> L-Glutamate + Ammonia (R00256, EC 3.5.1.2, 6.3.5.5). Catalysed by glutaminase: 124139512; carbamoyl-phosphate synthase / aspartate carbamoyltransferase / dihydroorotase: 124133165.
* L-Proline <=> (S)-1-Pyrroline-5-carboxylate. L-Proline + NAD+ <=> (S)-1-Pyrroline-5-carboxylate + NADH + H+ (R01248, EC 1.5.1.2). Catalysed by pyrroline-5-carboxylate reductase: 124110970, 124110972.
* L-Proline <=> (S)-1-Pyrroline-5-carboxylate. L-Proline + NADP+ <=> (S)-1-Pyrroline-5-carboxylate + NADPH + H+ (R01251, EC 1.5.1.2). Catalysed by pyrroline-5-carboxylate reductase: 124110970, 124110972.
* L-Proline <=> (S)-1-Pyrroline-5-carboxylate. L-Proline + Quinone <=> (S)-1-Pyrroline-5-carboxylate + Hydroquinone (R01253, EC 1.5.5.2). Catalysed by proline dehydrogenase: 124135212.
* ATP + Glycerol <=> ADP + sn-Glycerol 3-phosphate (R00847, EC 2.7.1.30). Catalysed by glycerol kinase: 124125307.
* ATP + Glycerone <=> ADP + Glycerone phosphate (R01011, EC 2.7.1.29). Catalysed by triose/dihydroxyacetone kinase / FAD-AMP lyase (cyclizing): 124145076, 124145088.
* ADP <=> ATP. ATP + H2O <=> ADP + Orthophosphate (R00086, EC 3.6.1.15, 3.6.1.5). Catalysed by apyrase: 124116889; nucleoside-triphosphatase: 124145864.
* ATP + 1-Acylglycerol <=> ADP + 1-Acyl-sn-glycerol 3-phosphate (R02757, EC 2.7.1.94). Catalysed by acylglycerol kinase: 124148121.
* Links 1-Acylglycerol and Glycerol. 1-Acylglycerol + H2O <=> Glycerol + Fatty acid (R01351, EC 3.1.1.23). Catalysed by acylglycerol lipase: 124135720; abhydrolase domain-containing protein 16A: 124151088.
* Links Glycerol and D-Glyceraldehyde. Glycerol + NAD+ <=> D-Glyceraldehyde + NADH + H+ (R01036, EC 1.1.1.21). Catalysed by aldehyde reductase: 124138137, 124143409, 124146848, 124147209.
* Links D-Glyceraldehyde and D-Glycerate. D-Glyceraldehyde + NAD+ + H2O <=> D-Glycerate + NADH + H+ (R01752, EC 1.2.1.3). Catalysed by aldehyde dehydrogenase (NAD+): 124122857, 124147017, 124149938; aldehyde dehydrogenase family 9 member A1: 124146729; aldehyde dehydrogenase family 7 member A1: 124113398.
* Links Triacylglycerol and 1,2-Diacyl-sn-glycerol. Triacylglycerol + H2O <=> 1,2-Diacyl-sn-glycerol + Fatty acid (R02250, EC 3.1.1.3). Catalysed by bile salt-stimulated lipase: 124110947; pancreatic triacylglycerol lipase: 124114345, 124119857, 124142231; pancreatic lipase-related protein 1: 124114319, 124114344, 124114350, 124135611, 124149418, 124149421; pancreatic lipase-related protein 2: 124114343.
* 1,2-Diacyl-sn-glycerol <=> Phosphatidate. Phosphatidate + H2O <=> 1,2-Diacyl-sn-glycerol + Orthophosphate (R02239, EC 3.1.3.4). Catalysed by phospholipid phosphatase: 124111996, 124114586, 124117756, 124117778, 124117781, 124118798, 124118801, 124135584; phosphatidate phosphatase LPIN: 124131681; diacylglycerol diphosphate phosphatase / phosphatidate phosphatase: 124147228.
* Phosphatidylserine <=> Phosphatidylethanolamine. Phosphatidylserine <=> Phosphatidylethanolamine + CO2 (R02055, EC 4.1.1.65). Catalysed by phosphatidylserine decarboxylase: 125380109.
* Phosphatidylethanolamine <=> Phosphatidate. Phosphatidylethanolamine + H2O <=> Ethanolamine + Phosphatidate (R02051, EC 3.1.4.4). Catalysed by phospholipase D1/2: 124140313; phospholipase D3/4: 124145053, 124145061.
* Phosphatidate <=> CDP-diacylglycerol. CTP + Phosphatidate <=> Diphosphate + CDP-diacylglycerol (R01799, EC 2.7.7.41). Catalysed by phosphatidate cytidylyltransferase: 124110629.
* Phosphatidylcholine <=> Phosphatidate. Phosphatidylcholine + H2O <=> Phosphatidate + Choline (R01310, EC 3.1.4.4). Catalysed by phospholipase D1/2: 124140313; phospholipase D3/4: 124145053, 124145061.
* Phosphatidate <=> 1-Acyl-sn-glycerol 3-phosphate. Phosphatidate + CoA <=> 1-Acyl-sn-glycerol 3-phosphate + Acyl-CoA (R02241, EC 2.3.1.51). Catalysed by lysophosphatidate acyltransferase: 124115729, 124115731, 124115732; lysocardiolipin and lysophospholipid acyltransferase: 124120132; lysophospholipid acyltransferase 1/2: 124147882, 124147887; lysophosphatidic acid acyltransferase / lysophosphatidylinositol acyltransferase: 124140033; lysophosphatidiate acyltransferase: 124111780.
* 1,2-Diacyl-sn-glycerol <=> Phosphatidate. ATP + 1,2-Diacyl-sn-glycerol <=> ADP + Phosphatidate (R02240, EC 2.7.1.107). Catalysed by diacylglycerol kinase (ATP): 124115238, 124123712, 124131626, 124139558, 124151005.
* Links Triacylglycerol and 1,2-Diacyl-sn-glycerol. Triacylglycerol + CoA <=> 1,2-Diacyl-sn-glycerol + Acyl-CoA (R02251, EC 2.3.1.20). Catalysed by diacylglycerol O-acyltransferase 1: 124138908.
* Phosphatidylcholine <=> (9Z,12Z,15Z)-Octadecatrienoic acid. Phosphatidylcholine + H2O <=> 1-Acyl-sn-glycero-3-phosphocholine + (9Z,12Z,15Z)-Octadecatrienoic acid (R07859, EC 3.1.1.4). Catalysed by secretory phospholipase A2: 124114613, 124126741, 124132093, 124132941, 124133450, 124140274, 124153085; phospholipase B1, membrane-associated: 124134780; cytosolic phospholipase A2: 124116949, 124144832; calcium-independent phospholipase A2: 124144553; HRAS-like suppressor 3: 124119083, 124121295, 124142766, 124142773, 124142834, 124142856.
* Phosphatidylcholine <=> (9Z,12Z,15Z)-Octadecatrienoic acid. Phosphatidylcholine + H2O <=> 2-Acyl-sn-glycero-3-phosphocholine + (9Z,12Z,15Z)-Octadecatrienoic acid (R07860, EC 3.1.1.32). Catalysed by HRAS-like suppressor 3: 124119083, 124121295, 124142766, 124142773, 124142834, 124142856.
* Phosphatidylethanolamine <=> 1,2-Diacyl-sn-glycerol. Phosphatidylethanolamine + H2O <=> 1,2-Diacyl-sn-glycerol + Ethanolamine phosphate (R02052, EC 3.1.4.62). Catalysed by ceramide phosphoethanolamine synthase / phosphatidylethanolamine phospholipase C: 124134306.
* Phosphatidylethanolamine <=> Phosphatidyl-N-methylethanolamine. S-Adenosyl-L-methionine + Phosphatidylethanolamine <=> S-Adenosyl-L-homocysteine + Phosphatidyl-N-methylethanolamine (R02056, EC 2.1.1.17). Catalysed by phosphatidylethanolamine/phosphatidyl-N-methylethanolamine N-methyltransferase: 124117201.
* Phosphatidyl-N-methylethanolamine <=> Phosphatidyl-N-dimethylethanolamine. S-Adenosyl-L-methionine + Phosphatidyl-N-methylethanolamine <=> S-Adenosyl-L-homocysteine + Phosphatidyl-N-dimethylethanolamine (R03424, EC 2.1.1.71). Catalysed by phosphatidylethanolamine/phosphatidyl-N-methylethanolamine N-methyltransferase: 124117201.
* Phosphatidyl-N-dimethylethanolamine <=> Phosphatidylcholine. S-Adenosyl-L-methionine + Phosphatidyl-N-dimethylethanolamine <=> S-Adenosyl-L-homocysteine + Phosphatidylcholine (R01320, EC 2.1.1.71). Catalysed by phosphatidylethanolamine/phosphatidyl-N-methylethanolamine N-methyltransferase: 124117201.
* Phosphatidylethanolamine <=> 1,2-Diacyl-sn-glycerol. CDP-ethanolamine + 1,2-Diacyl-sn-glycerol <=> CMP + Phosphatidylethanolamine (R02057, EC 2.7.8.1). Catalysed by ethanolaminephosphotransferase: 124133213; choline/ethanolamine phosphotransferase: 124149786.
* Phosphatidylserine <=> Phosphatidylethanolamine. Phosphatidylethanolamine + L-Serine <=> Phosphatidylserine + Ethanolamine (R07376, EC 2.7.8.29). Catalysed by phosphatidylserine synthase 2: 124138182.
* ADP <=> ATP. ATP + NDP <=> ADP + Nucleoside triphosphate (R00331, EC 2.7.4.6). Catalysed by nucleoside-diphosphate kinase: 124112757, 124117421, 124149625; adenylate/nucleoside-diphosphate kinase: 124138984.
* L-Ornithine <=> L-Glutamate 5-semialdehyde. L-Ornithine + 2-Oxoglutarate <=> L-Glutamate 5-semialdehyde + L-Glutamate (R00667, EC 2.6.1.13). Catalysed by ornithine--oxo-acid transaminase: 124117549.
* L-Glutamate 5-semialdehyde <=> L-Glutamyl 5-phosphate. L-Glutamate 5-semialdehyde + Orthophosphate + NADP+ <=> L-Glutamyl 5-phosphate + NADPH + H+ (R03313, EC 1.2.1.41). Catalysed by delta-1-pyrroline-5-carboxylate synthetase: 124142052.
* L-Ornithine <=> Putrescine. L-Ornithine <=> Putrescine + CO2 (R00670, EC 4.1.1.17). Catalysed by ornithine decarboxylase: 124114369, 124118377, 124118389, 124118396, 124146218, 124146220, 124146223, 124152753, 124152755.
* N-Methylputrescine <=> 1-Methylpyrrolinium. N-Methylputrescine + Oxygen + H+ <=> 1-Methylpyrrolinium + Hydrogen peroxide + Ammonia (R04027, EC 1.4.3.21). Catalysed by primary-amine oxidase: 124121901, 124142938.
* S-Adenosylmethioninamine + Putrescine <=> Spermidine. S-Adenosylmethioninamine + Putrescine <=> 5'-Methylthioadenosine + Spermidine (R01920, EC 2.5.1.16). Catalysed by spermidine synthase: 124123783, 124150993.
* sn-Glycerol 3-phosphate <=> Glycerone phosphate. sn-Glycerol 3-phosphate + NAD+ <=> Glycerone phosphate + NADH + H+ (R00842, EC 1.1.1.8). Catalysed by glycerol-3-phosphate dehydrogenase (NAD+): 124152900, 124152901.
* sn-Glycerol 3-phosphate <=> Glycerone phosphate. sn-Glycerol 3-phosphate + FAD <=> Glycerone phosphate + FADH2 (R00848, EC 1.1.5.3). Catalysed by glycerol-3-phosphate dehydrogenase: 124149902.
* sn-Glycerol 3-phosphate <=> 1-Acyl-sn-glycerol 3-phosphate. sn-Glycerol 3-phosphate + Acyl-CoA <=> 1-Acyl-sn-glycerol 3-phosphate + CoA (R00851, EC 2.3.1.15). Catalysed by glycerol-3-phosphate O-acyltransferase 1/2: 124124161; glycerol-3-phosphate O-acyltransferase 3/4: 124116251.
* D-Ribulose 5-phosphate <=> D-Xylulose 5-phosphate (R01529, EC 5.1.3.1). Catalysed by ribulose-phosphate 3-epimerase: 124123374.
* 4-Hydroxy-3-polyprenylbenzoate <=> 3,4-Dihydroxy-5-polyprenylbenzoate. 4-Hydroxy-3-polyprenylbenzoate + 2 Reduced [2Fe-2S] ferredoxin + Oxygen + 2 H+ <=> 3,4-Dihydroxy-5-polyprenylbenzoate + 2 Oxidized [2Fe-2S] ferredoxin + H2O (R08770, EC 1.14.15.45). Catalysed by 4-hydroxy-3-polyprenylbenzoate 5-hydroxylase / 2-methoxy-6-polyprenylphenol 4-hydroxylase: 124146637.
* 3,4-Dihydroxy-5-polyprenylbenzoate <=> 3-Methoxy-4-hydroxy-5-polyprenylbenzoate. 3,4-Dihydroxy-5-polyprenylbenzoate + S-Adenosyl-L-methionine <=> 3-Methoxy-4-hydroxy-5-polyprenylbenzoate + S-Adenosyl-L-homocysteine (R08771, EC 2.1.1.114). Catalysed by polyprenyldihydroxybenzoate methyltransferase / 3-demethylubiquinol 3-O-methyltransferase: 124138290.
* 3-Methoxy-4-hydroxy-5-polyprenylbenzoate <=> 2-Polyprenyl-6-methoxyphenol. 3-Methoxy-4-hydroxy-5-polyprenylbenzoate <=> 2-Polyprenyl-6-methoxyphenol + CO2 (R08772, EC 4.1.1.130). Catalysed by 4-hydroxy-3-methoxy-5-polyprenylbenzoate decarboxylase: 124115741.
* 2-Polyprenyl-6-methoxyphenol <=> 2-Polyprenyl-6-methoxy-1,4-benzoquinone. 2-Polyprenyl-6-methoxyphenol + Oxygen <=> 2-Polyprenyl-6-methoxy-1,4-benzoquinone + H2O (R08773, EC 1.14.13.-). Catalysed by 4-hydroxy-3-polyprenylbenzoate 5-hydroxylase / 2-methoxy-6-polyprenylphenol 4-hydroxylase: 124146637.
* 2-Polyprenyl-6-methoxy-1,4-benzoquinone <=> 2-Polyprenyl-3-methyl-6-methoxy-1,4-benzoquinone. 2-Polyprenyl-6-methoxy-1,4-benzoquinone + S-Adenosyl-L-methionine <=> 2-Polyprenyl-3-methyl-6-methoxy-1,4-benzoquinone + S-Adenosyl-L-homocysteine (R08774). Catalysed by 2-methoxy-6-polyprenyl-1,4-benzoquinol methylase: 124135145.
* 2-Polyprenyl-3-methyl-6-methoxy-1,4-benzoquinone <=> 2-Polyprenyl-3-methyl-5-hydroxy-6-methoxy-1,4-benzoquinone. 2-Polyprenyl-3-methyl-6-methoxy-1,4-benzoquinone + Reduced acceptor + Oxygen <=> 2-Polyprenyl-3-methyl-5-hydroxy-6-methoxy-1,4-benzoquinone + Acceptor + H2O (R08775, EC 1.14.13.-). Catalysed by 3-demethoxyubiquinol 3-hydroxylase: 124137219.
* 2-Polyprenyl-3-methyl-5-hydroxy-6-methoxy-1,4-benzoquinone <=> Ubiquinone. 2-Polyprenyl-3-methyl-5-hydroxy-6-methoxy-1,4-benzoquinone + S-Adenosyl-L-methionine <=> Ubiquinone + S-Adenosyl-L-homocysteine (R08781, EC 2.1.1.64). Catalysed by polyprenyldihydroxybenzoate methyltransferase / 3-demethylubiquinol 3-O-methyltransferase: 124138290.
* 2-Polyprenyl-3-methyl-6-methoxy-1,4-benzoquinone <=> 2-Polyprenyl-3-methyl-5-hydroxy-6-methoxy-1,4-benzoquinone. 2-Polyprenyl-3-methyl-6-methoxy-1,4-benzoquinone + NADH + Oxygen <=> 2-Polyprenyl-3-methyl-5-hydroxy-6-methoxy-1,4-benzoquinone + NAD+ + H2O (R13408, EC 1.14.13.253). Catalysed by 3-demethoxyubiquinone 3-hydroxylase (NADH): 124137219.
* D-Fructose 6-phosphate <=> D-Fructose 1,6-bisphosphate. ATP + D-Fructose 6-phosphate <=> ADP + D-Fructose 1,6-bisphosphate (R00756, EC 2.7.1.11). Catalysed by 6-phosphofructokinase 1: 124131656.
* D-Fructose 1,6-bisphosphate <=> Glycerone phosphate + D-Glyceraldehyde 3-phosphate (R01068, EC 4.1.2.13). Catalysed by fructose-bisphosphate aldolase, class I: 124138684, 124151242.
* D-Glyceraldehyde 3-phosphate <=> Glycerone phosphate (R01015, EC 5.3.1.1). Catalysed by triosephosphate isomerase (TIM): 124117726.
* D-Glyceraldehyde 3-phosphate <=> 3-Phospho-D-glyceroyl phosphate. D-Glyceraldehyde 3-phosphate + Orthophosphate + NAD+ <=> 3-Phospho-D-glyceroyl phosphate + NADH + H+ (R01061, EC 1.2.1.12). Catalysed by glyceraldehyde 3-phosphate dehydrogenase (phosphorylating): 124124474.
* D-Glyceraldehyde 3-phosphate + D-Fructose 6-phosphate <=> D-Erythrose 4-phosphate + D-Xylulose 5-phosphate. D-Fructose 6-phosphate + D-Glyceraldehyde 3-phosphate <=> D-Erythrose 4-phosphate + D-Xylulose 5-phosphate (R01067, EC 2.2.1.1). Catalysed by transketolase: 124134160.
* D-Glyceraldehyde 3-phosphate + Sedoheptulose 7-phosphate <=> D-Xylulose 5-phosphate + D-Ribose 5-phosphate. Sedoheptulose 7-phosphate + D-Glyceraldehyde 3-phosphate <=> D-Ribose 5-phosphate + D-Xylulose 5-phosphate (R01641, EC 2.2.1.1). Catalysed by transketolase: 124134160.
* D-Ribose 5-phosphate <=> 5-Phospho-alpha-D-ribose 1-diphosphate. ATP + D-Ribose 5-phosphate <=> AMP + 5-Phospho-alpha-D-ribose 1-diphosphate (R01049, EC 2.7.6.1). Catalysed by ribose-phosphate pyrophosphokinase: 124146978.
* D-Ribose 5-phosphate <=> D-Ribulose 5-phosphate (R01056, EC 5.3.1.6). Catalysed by ribose 5-phosphate isomerase A: 124123692.
* D-Glyceraldehyde 3-phosphate + Sedoheptulose 7-phosphate <=> D-Erythrose 4-phosphate + D-Fructose 6-phosphate. Sedoheptulose 7-phosphate + D-Glyceraldehyde 3-phosphate <=> D-Erythrose 4-phosphate + D-Fructose 6-phosphate (R08575, EC 2.2.1.2). Catalysed by transaldolase: 124133543.
* D-Fructose 6-phosphate <=> D-Fructose 1,6-bisphosphate. D-Fructose 1,6-bisphosphate + H2O <=> D-Fructose 6-phosphate + Orthophosphate (R00762, EC 3.1.3.11). Catalysed by fructose-1,6-bisphosphatase I: 124136685.
* L-2-Aminoadipate <=> 2-Oxoadipate. L-2-Aminoadipate + 2-Oxoglutarate <=> 2-Oxoadipate + L-Glutamate (R01939, EC 2.6.1.39). Catalysed by kynurenine/2-aminoadipate aminotransferase: 124141019, 124141031, 124141044, 124141088, 124142737, 124143119, 124143573.
* 2-Oxoadipate <=> Glutaryl-CoA. 2-Oxoadipate + CoA + NAD+ <=> Glutaryl-CoA + CO2 + NADH + H+ (R01933, EC 1.2.1.-). Catalysed by dihydrolipoyl dehydrogenase: 124135489; 2-oxoglutarate dehydrogenase E2 component (dihydrolipoamide succinyltransferase): 124140680; 2-oxoadipate dehydrogenase E1 component: 124132339.
* Glutaryl-CoA <=> Crotonoyl-CoA. Glutaryl-CoA + Electron-transferring flavoprotein <=> Crotonoyl-CoA + Reduced electron-transferring flavoprotein + CO2 (R02488, EC 1.3.8.6). Catalysed by glutaryl-CoA dehydrogenase: 124114803.
* L-2-Aminoadipate 6-semialdehyde <=> N6-(L-1,3-Dicarboxypropyl)-L-lysine. N6-(L-1,3-Dicarboxypropyl)-L-lysine + NAD+ + H2O <=> L-Glutamate + L-2-Aminoadipate 6-semialdehyde + NADH + H+ (R02313, EC 1.5.1.9). Catalysed by alpha-aminoadipic semialdehyde synthase: 124145923.
